bin_57_operams (gzampieri/coco_paper): Amino acids and related molecules
Organism: an organism or community that the file does not name
6 reactions and 3 genes.
The model file names no subsystems; reactions are grouped by the subsystem or pathway that their identifiers have in BiGG, VMH, KEGG or MetaCyc, so a group may be only a fragment of its pathway.

1. Dihydroxy acid dehydratase  2 3 dihydroxy 3 methylpentanoate
   (R)-2,3-Dihydroxy-3-methylpentanoate => H2O + R 2 Oxo 3 methylpentanoate  (cytosol)
   Genes: bin_57_operams__1_103

2. Isoleucine dehydrogenase, EC 1.4.1.20, 1.4.1.9
   H2O + L-Isoleucine + Nicotinamide adenine dinucleotide <=> H+ + Nicotinamide adenine dinucleotide - reduced + Ammonium + R 2 Oxo 3 methylpentanoate  (cytosol)

3. Sulfinoalanine decarboxylase, EC 4.1.1.15, 4.1.1.29
   L-Cysteate => CO2 + Taurine  (cytosol)

4. 2 keto 4 methylthiobutyrate transamination
   L-Aspartate + 2-keto-4-methylthiobutyrate => L-Methionine + Oxaloacetate  (cytosol)
   Genes: bin_57_operams__5_157

5. L methionine R oxide  H2O2
   Hydrogen peroxide + L-Methionine => H2O + L methionine R oxide  (cytosol)
   Genes: bin_57_operams__1_60

6. L methionine R oxide reductase  trdrd
   Reduced thioredoxin + L methionine R oxide => H2O + L-Methionine + Oxidized thioredoxin  (cytosol)
   Genes: bin_57_operams__1_60